Pathway: Carbon metabolism - Ignisphaera aggregans
KEGG pathway iag01200
Organism: Ignisphaera aggregans (Prokaryotes > Archaea > Thermoproteota > Ignisphaera)
Derived from the reference map by orthology, which does not show that the pathway is active here.
Class: Pathway map

Carbon metabolism is the most basic aspect of life. This map presents an overall view of central carbon metabolism, where the number of carbons is shown for each compound denoted by a circle, excluding a cofactor (CoA, CoM, THF, or THMPT) that is replaced by an asterisk. The map contains carbon utilization pathways of glycolysis (map00010), pentose phosphate pathway (map00030), and citrate cycle (map00020), and six known carbon fixation pathways (map00710 and map00720) as well as some pathways of methane metabolism (map00680). The six carbon fixation pathways are: (1) reductive pentose phosphate cycle (Calvin cycle) in plants and cyanobacteria that perform oxygenic photosynthesis, (2) reductive citrate cycle in photosynthetic green sulfur bacteria and some chemolithoautotrophs, (3) 3-hydroxypropionate bi-cycle in photosynthetic green nonsulfur bacteria, two variants of 4-hydroxybutyrate pathways in Crenarchaeota called (4) hydroxypropionate-hydroxybutyrate cycle and (5) dicarboxylate-hydroxybutyrate cycle, and (6) reductive acetyl-CoA pathway in methanogenic bacteria.

Glycolysis, core module involving three-carbon compounds (module M00002, complete in this genome)
1) Glycerone phosphate <=> D-Glyceraldehyde 3-phosphate. D-Glyceraldehyde 3-phosphate <=> Glycerone phosphate (R01015, EC 5.3.1.1). Catalysed by triosephosphate isomerase (TIM): Igag_0117.
2) D-Glyceraldehyde 3-phosphate <=> 3-Phospho-D-glyceroyl phosphate. Reaction R01061 or R01063. No gene is listed for this step.
3) 3-Phospho-D-glyceroyl phosphate <=> 3-Phospho-D-glycerate. Reaction R01512. No gene is listed for this step.
  Alternative to steps 2-3: D-Glyceraldehyde 3-phosphate => 3-Phospho-D-glycerate. D-Glyceraldehyde 3-phosphate + H2O + 2 Oxidized ferredoxin <=> 3-Phospho-D-glycerate + 2 H+ + 2 Reduced ferredoxin (R07159, EC 1.2.7.6). Catalysed by glyceraldehyde-3-phosphate dehydrogenase (ferredoxin): Igag_1482.
4) 3-Phospho-D-glycerate <=> 2-Phospho-D-glycerate. 2-Phospho-D-glycerate <=> 3-Phospho-D-glycerate (R01518, EC 5.4.2.12). Catalysed by 2,3-bisphosphoglycerate-independent phosphoglycerate mutase: Igag_0471.
5) 2-Phospho-D-glycerate <=> Phosphoenolpyruvate. 2-Phospho-D-glycerate <=> Phosphoenolpyruvate + H2O (R00658, EC 4.2.1.11). Catalysed by enolase 1/2/3: Igag_1181.
6) Phosphoenolpyruvate => Pyruvate. ATP + Pyruvate <=> ADP + Phosphoenolpyruvate (R00200, EC 2.7.1.40). Catalysed by pyruvate kinase: Igag_1446.

Pentose phosphate pathway, archaea, fructose-6P => ribose-5P (module M00580, complete in this genome)
1) D-Fructose 6-phosphate <=> D-arabino-Hex-3-ulose 6-phosphate. D-arabino-Hex-3-ulose 6-phosphate <=> D-Fructose 6-phosphate (R05339, EC 5.3.1.27). Catalysed by 6-phospho-3-hexuloisomerase: Igag_1421.
2) D-arabino-Hex-3-ulose 6-phosphate <=> D-Ribulose 5-phosphate. D-Ribulose 5-phosphate + Formaldehyde <=> D-arabino-Hex-3-ulose 6-phosphate (R05338, EC 4.1.2.43). Catalysed by 3-hexulose-6-phosphate synthase: Igag_1921.
3) D-Ribulose 5-phosphate <=> D-Ribose 5-phosphate. D-Ribose 5-phosphate <=> D-Ribulose 5-phosphate (R01056, EC 5.3.1.6). Catalysed by ribose 5-phosphate isomerase A: Igag_0051; ribose 5-phosphate isomerase B: Igag_1709.

Glycolysis (Embden-Meyerhof pathway), glucose => pyruvate (module M00001, partly present)
1) alpha-D-Glucose => alpha-D-Glucose 6-phosphate. ATP + alpha-D-Glucose <=> ADP + alpha-D-Glucose 6-phosphate (R01786, EC 2.7.1.2). Catalysed by glucokinase: Igag_0470.
2) alpha-D-Glucose 6-phosphate <=> D-Fructose 6-phosphate (R13199, EC 5.3.1.9). Catalysed by glucose/mannose-6-phosphate isomerase: Igag_1540.
3) D-Fructose 6-phosphate => D-Fructose 1,6-bisphosphate. Reaction R00756 or R05805. No gene is listed for this step.
4) D-Fructose 1,6-bisphosphate <=> Glycerone phosphate + D-Glyceraldehyde 3-phosphate (R01068, EC 4.1.2.13). Catalysed by fructose 1,6-bisphosphate aldolase/phosphatase: fructose-bisphosphate aldolase (Igag_0116); fructose-bisphosphate aldolase, class I: Igag_0411.
5) Glycerone phosphate <=> D-Glyceraldehyde 3-phosphate. Reaction R01015 (Igag_0117), as in step 1 of module M00002.
6) D-Glyceraldehyde 3-phosphate <=> 3-Phospho-D-glyceroyl phosphate. Reaction R01061 or R01063. No gene is listed for this step.
7) 3-Phospho-D-glyceroyl phosphate <=> 3-Phospho-D-glycerate. Reaction R01512. No gene is listed for this step.
  Alternative to steps 6-7: D-Glyceraldehyde 3-phosphate => 3-Phospho-D-glycerate. Reaction R07159 (Igag_1482), as in the alternative to steps 2-3 of module M00002.
8) 3-Phospho-D-glycerate <=> 2-Phospho-D-glycerate. Reaction R01518 (Igag_0471), as in step 4 of module M00002.
9) 2-Phospho-D-glycerate <=> Phosphoenolpyruvate. Reaction R00658 (Igag_1181), as in step 5 of module M00002.
10) Phosphoenolpyruvate => Pyruvate. Reaction R00200 (Igag_1446), as in step 6 of module M00002.

Citrate cycle, first carbon oxidation, oxaloacetate => 2-oxoglutarate (module M00010, partly present)
1) Oxaloacetate + Acetyl-CoA <=> Citrate. Citrate + CoA <=> Acetyl-CoA + H2O + Oxaloacetate (R00351, EC 2.3.3.3). Catalysed by citrate (Re)-synthase: Igag_0936, Igag_1776.
2) Citrate => Isocitrate. Reaction R01325 then R01900 or R01324. No gene is listed for this step.
3) Isocitrate => 2-Oxoglutarate. Isocitrate + NADP+ <=> Oxalosuccinate + NADPH + H+ (R01899, EC 1.1.1.42). Catalysed by isocitrate dehydrogenase: Igag_1763. Then: Oxalosuccinate <=> 2-Oxoglutarate + CO2 (R00268, EC 1.1.1.42). Catalysed by isocitrate dehydrogenase: Igag_1763. Alternatively: Isocitrate + NADP+ <=> 2-Oxoglutarate + CO2 + NADPH + H+ (R00267, EC 1.1.1.42). Catalysed by isocitrate dehydrogenase: Igag_1763. Alternatively: Isocitrate + NAD+ <=> 2-Oxoglutarate + CO2 + NADH + H+ (R00709, EC 1.1.1.41). Catalysed by isocitrate dehydrogenase (NAD+): Igag_1773.

Pentose phosphate pathway, non-oxidative phase, fructose-6P => ribose-5P (module M00007, partly present)
1) D-Fructose 6-phosphate + D-Glyceraldehyde 3-phosphate <=> D-Erythrose 4-phosphate + D-Xylulose 5-phosphate (R01067, EC 2.2.1.1). Catalysed by transketolase: Igag_1729, Igag_1730.
2) D-Erythrose 4-phosphate + D-Fructose 6-phosphate <=> Sedoheptulose 7-phosphate + D-Glyceraldehyde 3-phosphate. Reaction R08575. No gene is listed for this step.
3) Sedoheptulose 7-phosphate + D-Glyceraldehyde 3-phosphate <=> D-Ribose 5-phosphate + D-Xylulose 5-phosphate (R01641, EC 2.2.1.1). Catalysed by transketolase: Igag_1729, Igag_1730.
4) D-Xylulose 5-phosphate <=> D-Ribulose 5-phosphate. Reaction R01529. No gene is listed for this step.
5) D-Ribulose 5-phosphate <=> D-Ribose 5-phosphate. Reaction R01056 (Igag_0051, Igag_1709), as in step 3 of module M00580.

Serine biosynthesis, glycerate-3P => serine (module M00020, partly present)
1) 3-Phospho-D-glycerate => 3-Phosphonooxypyruvate. 3-Phospho-D-glycerate + NAD+ <=> 3-Phosphonooxypyruvate + NADH + H+ (R01513, EC 1.1.1.95). Catalysed by D-3-phosphoglycerate dehydrogenase / 2-oxoglutarate reductase: Igag_0374, Igag_1777.
2) 3-Phosphonooxypyruvate => O-Phospho-L-serine. Reaction R04173. No gene is listed for this step.
3) O-Phospho-L-serine => L-Serine. O-Phospho-L-serine + H2O <=> L-Serine + Orthophosphate (R00582, EC 3.1.3.3). Catalysed by phosphoserine phosphatase: Igag_1394.

C4-dicarboxylic acid cycle, NADP - malic enzyme type (module M00172, partly present)
1) Phosphoenolpyruvate => Oxaloacetate. Orthophosphate + Oxaloacetate <=> H2O + Phosphoenolpyruvate + CO2 (R00345, EC 4.1.1.31). Catalysed by phosphoenolpyruvate carboxylase: Igag_1771.
2) Oxaloacetate <=> (S)-Malate. Reaction R00343. No gene is listed for this step.
3) (S)-Malate <=> Pyruvate + CO2. Reaction R00216. No gene is listed for this step.
4) Pyruvate => Phosphoenolpyruvate. ATP + Pyruvate + Orthophosphate <=> AMP + Phosphoenolpyruvate + Diphosphate (R00206, EC 2.7.9.1). Catalysed by pyruvate, orthophosphate dikinase: Igag_1174.

Further reactions
  Acetyl-CoA => Malonyl-CoA. ATP + Acetyl-CoA + HCO3- <=> ADP + Orthophosphate + Malonyl-CoA (R00742, EC 6.4.1.2). Catalysed by acetyl-CoA carboxylase, biotin carboxylase subunit: Igag_0998.
  Acetoacetyl-CoA <=> Acetyl-CoA. 2 Acetyl-CoA <=> CoA + Acetoacetyl-CoA (R00238, EC 2.3.1.9). Catalysed by acetyl-CoA C-acetyltransferase: Igag_0448.
  Acetyl-CoA <=> Pyruvate. 2 Reduced ferredoxin + Acetyl-CoA + CO2 + 2 H+ <=> 2 Oxidized ferredoxin + Pyruvate + CoA (R01196, EC 1.2.7.1, 1.2.7.11). Catalysed by pyruvate ferredoxin oxidoreductase beta subunit: Igag_1137; pyruvate ferredoxin oxidoreductase delta subunit: Igag_1135; pyruvate ferredoxin oxidoreductase gamma subunit: Igag_1134; 2-oxoglutarate/2-oxoacid ferredoxin oxidoreductase subunit alpha: Igag_1337; 2-oxoglutarate/2-oxoacid ferredoxin oxidoreductase subunit beta: Igag_1336.
  CO2 + D-Ribulose 1,5-bisphosphate => 3-Phospho-D-glycerate. D-Ribulose 1,5-bisphosphate + CO2 + H2O <=> 2 3-Phospho-D-glycerate (R00024, EC 4.1.1.39). Catalysed by ribulose-bisphosphate carboxylase large chain: Igag_1625.
  D-Fructose 1,6-bisphosphate => D-Fructose 6-phosphate. D-Fructose 1,6-bisphosphate + H2O <=> D-Fructose 6-phosphate + Orthophosphate (R00762, EC 3.1.3.11). Catalysed by fructose 1,6-bisphosphate aldolase/phosphatase: fructose-bisphosphate aldolase.
  D-Erythrose 4-phosphate + Glycerone phosphate => Sedoheptulose 1,7-bisphosphate. Sedoheptulose 1,7-bisphosphate <=> Glycerone phosphate + D-Erythrose 4-phosphate (R01829, EC 4.1.2.13). Catalysed by fructose-bisphosphate aldolase, class I: Igag_0411.
  Succinyl-CoA <=> 2-Oxoglutarate. 2 Reduced ferredoxin + Succinyl-CoA + CO2 + 2 H+ <=> 2 Oxidized ferredoxin + 2-Oxoglutarate + CoA (R01197, EC 1.2.7.11, 1.2.7.3). Catalysed by 2-oxoglutarate/2-oxoacid ferredoxin oxidoreductase subunit alpha: Igag_1337; 2-oxoglutarate/2-oxoacid ferredoxin oxidoreductase subunit beta: Igag_1336.
  D-Ribulose 1,5-bisphosphate => 2-Phosphoglycolate + 3-Phospho-D-glycerate. D-Ribulose 1,5-bisphosphate + Oxygen <=> 3-Phospho-D-glycerate + 2-Phosphoglycolate (R03140, EC 4.1.1.39). Catalysed by ribulose-bisphosphate carboxylase large chain: Igag_1625.
  Glycine => L-Serine. 5,10-Methylenetetrahydrofolate + Glycine + H2O <=> Tetrahydrofolate + L-Serine (R00945, EC 2.1.2.1). Catalysed by glycine hydroxymethyltransferase: Igag_1301.
  D-Glycerate => 2-Phospho-D-glycerate. D-Glycerate + ATP <=> 2-Phospho-D-glycerate + ADP (R08572, EC 2.7.1.165). Catalysed by glycerate 2-kinase: Igag_0369.
  (S)-Malate <=> Pyruvate. (S)-Malate + NAD+ <=> Pyruvate + CO2 + NADH + H+ (R00214, EC 1.1.1.38). Catalysed by malate dehydrogenase (oxaloacetate-decarboxylating): Igag_1596.
  CO2 <=> Formylmethanofuran. Formylmethanofuran + 2 Oxidized ferredoxin + H2O <=> Methanofuran + 2 Reduced ferredoxin + CO2 + 2 H+ (R03015, EC 1.2.7.12). Catalysed by formylmethanofuran dehydrogenase subunit B: Igag_0382; formylmethanofuran dehydrogenase subunit C: Igag_0381.
  5-Methyl-5,6,7,8-tetrahydromethanopterin + Coenzyme M => 2-(Methylthio)ethanesulfonate. 5-Methyl-5,6,7,8-tetrahydromethanopterin + Coenzyme M + 2 Sodium cation(side 1) <=> 5,6,7,8-Tetrahydromethanopterin + 2-(Methylthio)ethanesulfonate + 2 Sodium cation(side 2) (R04347, EC 7.2.1.4). Catalysed by tetrahydromethanopterin S-methyltransferase subunit H: Igag_0398.
  D-Ribose 5-phosphate <=> 5-Phospho-alpha-D-ribose 1-diphosphate. ATP + D-Ribose 5-phosphate <=> AMP + 5-Phospho-alpha-D-ribose 1-diphosphate (R01049, EC 2.7.6.1). Catalysed by ribose-phosphate pyrophosphokinase: Igag_0008.
  D-Glyceraldehyde 3-phosphate => 3-Phospho-D-glycerate. D-Glyceraldehyde 3-phosphate + NADP+ + H2O <=> 3-Phospho-D-glycerate + NADPH + H+ (R01058, EC 1.2.1.90). Catalysed by glyceraldehyde-3-phosphate dehydrogenase [NAD(P)+]: Igag_1780.
  D-Glyceraldehyde 3-phosphate => 3-Phospho-D-glycerate. D-Glyceraldehyde 3-phosphate + NAD+ + H2O <=> 3-Phospho-D-glycerate + NADH + H+ (R10860, EC 1.2.1.90). Catalysed by glyceraldehyde-3-phosphate dehydrogenase [NAD(P)+]: Igag_1780.
  alpha-D-Glucose 6-phosphate <=> beta-D-Fructose 6-phosphate (R02740, EC 5.3.1.9). Catalysed by glucose/mannose-6-phosphate isomerase: Igag_1540.
  L-Serine => Ammonia + Pyruvate. L-Serine <=> Pyruvate + Ammonia (R00220, EC 4.3.1.19). Catalysed by threonine dehydratase: Igag_1385.
  Formylmethanofuran => Formate. Formylmethanofuran + H2O <=> Formate + Methanofuran (R08060, EC 1.2.7.12). Catalysed by formylmethanofuran dehydrogenase subunit B: Igag_0382; formylmethanofuran dehydrogenase subunit C: Igag_0381.
  Links Coenzyme M + 5-Methyl-H4SPT and 2-(Methylthio)ethanesulfonate + Tetrahydrosarcinapterin. 5-Methyl-H4SPT + Coenzyme M + 2 Sodium cation(side 1) <=> Tetrahydrosarcinapterin + 2-(Methylthio)ethanesulfonate + 2 Sodium cation(side 2) (R12291, EC 7.2.1.4). Catalysed by tetrahydromethanopterin S-methyltransferase subunit H: Igag_0398.
  Formaldehyde => 5,10-Methylenetetrahydromethanopterin. 5,6,7,8-Tetrahydromethanopterin + Formaldehyde <=> 5,10-Methylenetetrahydromethanopterin + H2O (R08058, EC 4.2.1.147). Catalysed by 5,6,7,8-tetrahydromethanopterin hydro-lyase: Igag_0274.

Modules complete in this genome
  Glycolysis, core module involving three-carbon compounds (M00002)
  PRPP biosynthesis, ribose-5P => PRPP (M00005)
  Pentose phosphate pathway, archaea, fructose-6P => ribose-5P (M00580)
